Cardiolipin Biosynthesis CL(8:0/16:0/i-19:0/i-19:0) (SMP0314317)

Organism: Mus musculus
Category: Metabolite Pathway / Metabolic

Summary:
Cardiolipin (CL) is an important component of the inner mitochondrial membrane where it constitutes about 20% of the total lipid composition. It is essential for the optimal function of numerous enzymes that are involved in mitochondrial energy metabolism (Wikipedia). Cardiolipin biosynthesis occurs mainly in the mitochondria, but there also exists an alternative synthesis route for CDP-diacylglycerol that takes place in the endoplasmic reticulum. This second route may supplement this pathway. All membrane-localized enzymes are coloured dark green in the image. First, dihydroxyacetone phosphate (or glycerone phosphate) from glycolysis is used by the cytosolic enzyme glycerol-3-phosphate dehydrogenase [NAD(+)] to synthesize sn-glycerol 3-phosphate. Second, the mitochondrial outer membrane enzyme glycerol-3-phosphate acyltransferase esterifies an acyl-group to the sn-1 position of sn-glycerol 3-phosphate to form 1-acyl-sn-glycerol 3-phosphate (lysophosphatidic acid or LPA). Third, the enzyme 1-acyl-sn-glycerol-3-phosphate acyltransferase converts LPA into phosphatidic acid (PA or 1,2-diacyl-sn-glycerol 3-phosphate) by esterifying an acyl-group to the sn-2 position of the glycerol backbone. PA is then transferred to the inner mitochondrial membrane to continue cardiolipin synthesis. Fourth, magnesium-dependent phosphatidate cytidylyltransferase catalyzes the conversion of PA into CDP-diacylglycerol. Fifth, CDP-diacylglycerol--glycerol-3-phosphate 3-phosphatidyltransferase synthesizes phosphatidylglycerophosphate (PGP). Sixth, phosphatidylglycerophosphatase and protein-tyrosine phosphatase dephosphorylates PGP to form phosphatidylglycerol (PG). Last, cardiolipin synthase catalyzes the synthesis of cardiolipin by transferring a phosphatidyl group from a second CDP-diacylglycerol to PG. It requires a divalent metal cation cofactor.

References:
PMID 3027100, PMID 3755721, PMID 3015943, PMID 1721057, PMID 16682971, PMID 16141072